v4.1.2 (Halion1/dFBA-Y.lipo): Butanoate metabolism
Organism: Yarrowia lipolytica
9 reactions and 8 genes.

1. 2-aceto-2-hydroxybutanoate synthase, EC 2.2.1.6
   2-oxobutanoate + H+ + pyruvate => (S)-2-acetyl-2-hydroxybutanoate + CO2  (mitochondrion)
   Genes: YALI0C00253g or (YALI0C09636g and YALI0C00253g)
   Evidence: PMID 8972574
   Note: Reaction included due to orthology and bidirectional BLAST with S. cerevisiae gene, added by getModelFromHomology, manual curated grRules

2. acetolactate synthase, EC 2.2.1.6
   H+ + 2 pyruvate => 2-acetyllactic acid + CO2  (mitochondrion)
   Genes: YALI0C00253g or (YALI0C09636g and YALI0C00253g)
   Evidence: PMID 8972574
   Note: Reaction included due to orthology and bidirectional BLAST with S. cerevisiae gene, added by getModelFromHomology, manual curated grRules

3. acetyl-CoA C-acetyltransferase, EC 2.3.1.9
   2 acetyl-CoA => acetoacetyl-CoA + CoA  (cytoplasm)
   Genes: YALI0B08536g or YALI0E11099g

4. hydroxymethylglutaryl CoA synthase, EC 2.3.3.10
   acetoacetyl-CoA + acetyl-CoA + H2O => 3-hydroxy-3-methylglutaryl-CoA + CoA + H+  (cytoplasm)
   Genes: YALI0F30481g
   Note: Reaction included due to orthology and bidirectional BLAST with S. cerevisiae gene, added by getModelFromHomology

5. acetyl-CoA C-acetyltransferase, EC 2.3.1.9
   2 acetyl-CoA => acetoacetyl-CoA + CoA  (mitochondrion)
   Genes: YALI0B08536g or YALI0E11099g

6. hydroxymethylglutaryl CoA synthase, EC 2.3.3.10
   acetoacetyl-CoA + acetyl-CoA + H2O => 3-hydroxy-3-methylglutaryl-CoA + CoA + H+  (mitochondrion)
   Genes: YALI0F30481g
   Note: Reaction included due to orthology and bidirectional BLAST with S. cerevisiae gene, added by getModelFromHomology

7. 4-aminobutyrate transaminase, EC 2.6.1.19
   2-oxoglutarate + gamma-aminobutyrate => L-glutamate + succinic semialdehyde  (cytoplasm)
   Genes: YALI0E18238g
   Evidence: PMID 10590462
   Note: Reaction included due to bidirectional BLAST with S. cerevisiae gene, added by getModelFromHomology

8. glutamate decarboxylase, EC 4.1.1.15
   H+ + L-glutamate => CO2 + gamma-aminobutyrate  (cytoplasm)
   Genes: YALI0F08415g
   Evidence: PMID 11031268
   Note: Reaction included due to orthology and bidirectional BLAST with S. cerevisiae gene, added by getModelFromHomology

9. succinate-semialdehyde dehydrogenase (NADP), EC 1.2.1.16
   H2O + NADP(+) + succinic semialdehyde => 2 H+ + NADPH + succinate  (cytoplasm)
   Genes: YALI0F26191g
   Evidence: PMID 11031268
   Note: Reaction included due to bidirectional BLAST with S. cerevisiae gene, added by getModelFromHomology